Pyruvate metabolism in Bacteroides uniformis CL03T12C37
Subsystem of 997890.6 (emmamglass/PATHGENN), a genome-scale metabolic model of Bacteroides uniformis CL03T12C37. It holds 13 reactions and 22 genes.
The model file names no subsystems; reactions are grouped by the subsystem or pathway that their identifiers have in BiGG, VMH, KEGG or MetaCyc, so a group may be only a fragment of its pathway.
The model names genes by KEGG entries, such as bun:Bun01g_36800. These are probably homologs, not this organism's own genes.

- L-Malate + NADP <-> Pyruvate + NADPH + CO2 in the cytosol. Malate Dehydrogenase (Oxaloacetate Decarboxylating) (Nadp+) (EC 1.1.1.40), encoded by bun:Bun01g_36800.
- H2O + ATP + Pyruvate -> Phosphate + AMP + Phosphoenolpyruvate + 3 H+ in the cytosol. ATP:pyruvate, water phosphotransferase (EC 2.7.9.2), encoded by tmt:Tmath_0195.
- NTP + Pyruvate <-> NDP + Phosphoenolpyruvate + H+ in the cytosol. NTP:pyruvate O2-phosphotransferase (EC 2.7.1.40), encoded by bun:Bun01g_05600.
- ATP + Phosphate + Pyruvate -> PPi + AMP + Phosphoenolpyruvate + 2 H+ in the cytosol. Ppdk (EC 2.7.9.1), encoded by bun:Bun01g_24770.
- CoA + Pyruvate <-> Acetyl-CoA + Formate in the cytosol. Pyruvate Formate Lyase (EC 2.3.1.54), encoded by bun:Bun01g_32440.
- CoA + Acetyl adenylate <-> AMP + Acetyl-CoA + H+ in the cytosol. Acetyl Adenylate:Coa Acetyltransferase (EC 6.2.1.1), encoded by bun:Bun01g_03060 or rch:RUM_09930.
- H2O + Acetyl-CoA -> CoA + Acetate + H+ in the cytosol. Acetyl-CoA hydrolase (EC 3.1.2.1), encoded by aex:Astex_0115.
- ATP + Acetate -> Acetyl adenylate + PPi in the cytosol. ATP:acetate adenylyltransferase (EC 6.2.1.1), encoded by bun:Bun01g_03060 or rch:RUM_09930.
- NAD + D-Lactate <-> NADH + Pyruvate + H+ in the cytosol. D-Lactate Dehydrogenase (EC 1.1.1.28), encoded by bun:Bun01g_31820.
- NAD + L-Malate <-> NADH + CO2 + Pyruvate in the cytosol. 'malic' enzyme (EC 1.1.1.38, 1.1.1.39), encoded by cyi:CBM981_0512.
- (R)-S-Lactoylglutathione <-> 2-Oxopropanal + GSH in the cytosol. (R)-S-Lactoylglutathione methylglyoxal-lyase (isomerizing) (EC 4.4.1.5), encoded by bun:Bun01g_19980 or bun:Bun01g_31860 or haxi:HAALTHF_01000n.
- H2O + (R)-S-Lactoylglutathione <-> D-Lactate + GSH + H+ in the cytosol. Glyoxalase Ii (EC 3.1.2.6), encoded by bun:Bun01g_24310 or bun:Bun01g_23860 or pbt:ING2E5B_0911 or tur:AT726_10585 or blr:BRLA_c041140 or paej:H70737_11670 or pfac:PFJ30894_00361 or bcel:BcellWH2_00530.
- Oxaloacetate + H+ -> CO2 + Pyruvate in the cytosol. Oxaloacetate Carboxy-Lyase (Pyruvate-Forming) (EC 1.1.1.38, 1.1.1.40, 4.1.1.112), encoded by bun:Bun01g_18970.